Path2Models BMID000000140541: Propanoate metabolism
Organism: Baumannia cicadellinicola subsp. Homalodisca coagulata
5 reactions and 8 genes.
The model assigns no subsystems; reactions are grouped by the KEGG pathway of their KEGG reaction, so a group may be only a fragment of its pathway. Arrows are two-way because the pipeline did not curate directions.

1. Acetyl-CoA:carbon-dioxide ligase (ADP-forming), EC 6.4.1.2
   H(+) + malonyl-CoA(5-) + ADP + phosphate ⇌ acetyl-CoA(4-) + ATP + bicarbonate  (intracellular)
   Genes: BCI_0051 or BCI_0052 or BCI_0365 or BCI_0539
   KEGG R00742

2. ATP:propanoate phosphotransferase, EC 2.7.2.1, 2.7.2.15
   ATP + propionate ⇌ propanoyl phosphate + ADP  (intracellular)
   Genes: BCI_0382
   KEGG R01353

3. propanoyl-CoA:phosphate propanoyltransferase, EC 2.3.1.8, 2.3.1.n10
   CoA + propanoyl phosphate ⇌ propionyl-CoA(4-) + phosphate  (intracellular)
   Genes: BCI_0383
   KEGG R00921

4. Succinate:CoA ligase (ADP-forming), EC 6.2.1.4, 6.2.1.5
   ADP + phosphate + succinyl-CoA(5-) ⇌ CoA + succinate(2-) + ATP  (intracellular)
   Genes: BCI_0097 or BCI_0098
   KEGG R00405

5. Succinate:CoA ligase (GDP-forming), EC 6.2.1.4
   H(+) + CoA + succinate(2-) + GTP ⇌ GDP(2-) + phosphate + succinyl-CoA(5-)  (intracellular)
   Genes: BCI_0097 or BCI_0098
   KEGG R00432